Fatty Acid Metabolism in an organism or community that the file does not name
Subsystem of NP_bin_1_pep (JianfengLiu1/Biohydrogen_GEMs_iMeta), a genome-scale metabolic model of an organism or community that the file does not name. It holds 7 reactions.
The model file names no subsystems; reactions are grouped by the subsystem or pathway that their identifiers have in BiGG, VMH, KEGG or MetaCyc, so a group may be only a fragment of its pathway.

- H+ + NADPH + O2 + Stearoyl-CoA (n-C18:0CoA) => 2 H2O + NADP+ + Octadecenoyl-CoA (n-C18:1CoA) in the cytosol. Stearoyl CoA desaturase  n C180CoA   n C181CoA (EC 1.14.19.1), no gene assigned.
- CoA + FAD + NAD+ + Octanoyl-CoA (n-C8:0CoA) + 2 H+ => Acetyl-CoA + FADH2 + Hexacosanoyl-CoA + NADH in the cytosol. FAD_11, no gene assigned.
- CoA + FAD + Hexacosanoyl-CoA + NAD+ => Acetyl-CoA + Butanoyl-CoA + FADH2 + NADH + 2 H+ in the cytosol. FAD_12, no gene assigned.
- Butanoyl-CoA + CoA + FAD + 3 H2O + NAD+ => 2 Acetyl-CoA + FADH2 + 3 H+ + NADH in the cytosol. FAD_13, no gene assigned.
- ATP + 7 CoA + 6 FAD + 6 H2O + 6 NAD+ + Tetradecanoate (n-C14:0) => 7 Acetyl-CoA + AMP + 6 FADH2 + 6 H+ + 6 NADH + Diphosphate in the cytosol. Fatty acid oxidation (tetradecanoate), no gene assigned.
- ATP + 8 CoA + 6 FAD + 7 H2O + Hexadecenoate (n-C16:1) + 7 NAD+ => 8 Acetyl-CoA + AMP + 6 FADH2 + 7 H+ + 7 NADH + Diphosphate in the cytosol. FAO11, no gene assigned.
- Decanoate (n-C10:0) + 3 H+ + Malonyl CoA + 2 NADPH => CO2 + CoA + Dodecanoate (n-C12:0) + H2O + 2 NADP+ in the cytosol. Fatty acid synthase  n C120 (EC 2.3.1.85), no gene assigned.